Purine and Pyrimidine Biosynthesis in an organism or community that the file does not name
Subsystem of ModelinRefCondition_4r5au (SystemsBioinformatics/cbmpy), a genome-scale metabolic model of an organism or community that the file does not name. It holds 17 reactions.
The model file names no subsystems; reactions are grouped by the subsystem or pathway that their identifiers have in BiGG, VMH, KEGG or MetaCyc, so a group may be only a fragment of its pathway.

1. CTP synthase (glutamine), EC 6.3.4.2
   ATP + H2O + L-Glutamine + UTP => ADP + 2 H+ + Phosphate + L-Glutamate + CTP  (cytosol)

2. aspartate carbamoyltransferase, EC 2.1.3.2
   L-Aspartate + Carbamoyl phosphate => H+ + Phosphate + N-Carbamoyl-L-aspartate  (cytosol)

3. dihydroorotase, EC 3.5.2.3
   H2O + (S)-Dihydroorotate <=> H+ + N-Carbamoyl-L-aspartate  (cytosol)

4. adenylosuccinate lyase, EC 4.3.2.2
   (S)-2-[5-Amino-1-(5-phospho-D-ribosyl)imidazole-4-carboxamido]succinate <=> 5-Amino-1-(5-Phospho-D-ribosyl)imidazole-4-carboxamide + Fumarate  (cytosol)

5. phosphoribosylaminoimidazolecarboxamide formyltransferase, EC 2.1.2.3
   5-Amino-1-(5-Phospho-D-ribosyl)imidazole-4-carboxamide + 10-Formyltetrahydrofolate <=> 5-Formamido-1-(5-phospho-D-ribosyl)imidazole-4-carboxamide + 5,6,7,8-Tetrahydrofolate  (cytosol)

6. IMP cyclohydrolase, EC 2.1.2.3, 3.5.4.10
   H2O + IMP <=> 5-Formamido-1-(5-phospho-D-ribosyl)imidazole-4-carboxamide  (cytosol)

7. phosphoribosylglycinamide formyltransferase, EC 2.1.2.2
   10-Formyltetrahydrofolate + N1-(5-Phospho-D-ribosyl)glycinamide <=> H+ + 5,6,7,8-Tetrahydrofolate + N2-Formyl-N1-(5-phospho-D-ribosyl)glycinamide  (cytosol)

8. phosphoribosylformylglycinamidine synthase, EC 6.3.5.3
   ATP + H2O + L-Glutamine + N2-Formyl-N1-(5-phospho-D-ribosyl)glycinamide => ADP + H+ + Phosphate + L-Glutamate + 2-(Formamido)-N1-(5-phospho-D-ribosyl)acetamidine  (cytosol)

9. phosphoribosylaminoimidazole synthase, EC 6.3.3.1
   ATP + 2-(Formamido)-N1-(5-phospho-D-ribosyl)acetamidine => ADP + 2 H+ + Phosphate + 5-amino-1-(5-phospho-D-ribosyl)imidazole  (cytosol)

10. adenylsuccinate lyase, EC 4.3.2.2
   N6-(1,2-Dicarboxyethyl)-AMP <=> AMP + Fumarate  (cytosol)

11. IMP dehydrogenase, EC 1.1.1.205
   Nicotinamide adenine dinucleotide + H2O + IMP => H+ + Nicotinamide adenine dinucleotide - reduced + Xanthosine 5'-phosphate  (cytosol)

12. GMP synthase, EC 6.3.5.2
   ATP + Ammonium + Xanthosine 5'-phosphate => 2 H+ + Diphosphate + AMP + GMP  (cytosol)

13. GMP synthase, EC 6.3.5.2
   ATP + H2O + L-Glutamine + Xanthosine 5'-phosphate => 2 H+ + Diphosphate + L-Glutamate + AMP + GMP  (cytosol)

14. adenylosuccinate synthase, EC 6.3.4.4
   GTP + L-Aspartate + IMP => 2 H+ + Phosphate + N6-(1,2-Dicarboxyethyl)-AMP + GDP  (cytosol)

15. orotidine-5'-phosphate decarboxylase, EC 4.1.1.23
   H+ + Orotidine 5'-phosphate => CO2 + UMP  (cytosol)

16. orotate phosphoribosyltransferase, EC 2.4.2.10
   Diphosphate + Orotidine 5'-phosphate <=> 5-Phospho-alpha-D-ribose 1-diphosphate + Orotate  (cytosol)

17. glutamine phosphoribosyldiphosphate amidotransferase, EC 2.4.2.14
   H2O + L-Glutamine + 5-Phospho-alpha-D-ribose 1-diphosphate => Diphosphate + L-Glutamate + 5-Phospho-beta-D-ribosylamine  (cytosol)